Cardiolipin Biosynthesis CL(8:0/i-15:0/21:0/22:0) (SMP0506235)

Organism: Mus musculus
Category: Metabolite Pathway / Metabolic

Summary:
Cardiolipin (CL) is an important component of the inner mitochondrial membrane where it constitutes about 20% of the total lipid composition. It is essential for the optimal function of numerous enzymes that are involved in mitochondrial energy metabolism (Wikipedia). Cardiolipin biosynthesis occurs mainly in the mitochondria, but there also exists an alternative synthesis route for CDP-diacylglycerol that takes place in the endoplasmic reticulum. This second route may supplement this pathway. All membrane-localized enzymes are coloured dark green in the image. First, dihydroxyacetone phosphate (or glycerone phosphate) from glycolysis is used by the cytosolic enzyme glycerol-3-phosphate dehydrogenase [NAD(+)] to synthesize sn-glycerol 3-phosphate. Second, the mitochondrial outer membrane enzyme glycerol-3-phosphate acyltransferase esterifies an acyl-group to the sn-1 position of sn-glycerol 3-phosphate to form 1-acyl-sn-glycerol 3-phosphate (lysophosphatidic acid or LPA). Third, the enzyme 1-acyl-sn-glycerol-3-phosphate acyltransferase converts LPA into phosphatidic acid (PA or 1,2-diacyl-sn-glycerol 3-phosphate) by esterifying an acyl-group to the sn-2 position of the glycerol backbone. PA is then transferred to the inner mitochondrial membrane to continue cardiolipin synthesis. Fourth, magnesium-dependent phosphatidate cytidylyltransferase catalyzes the conversion of PA into CDP-diacylglycerol. Fifth, CDP-diacylglycerol--glycerol-3-phosphate 3-phosphatidyltransferase synthesizes phosphatidylglycerophosphate (PGP). Sixth, phosphatidylglycerophosphatase and protein-tyrosine phosphatase dephosphorylates PGP to form phosphatidylglycerol (PG). Last, cardiolipin synthase catalyzes the synthesis of cardiolipin by transferring a phosphatidyl group from a second CDP-diacylglycerol to PG. It requires a divalent metal cation cofactor.

Proteins:
Glycerol-3-phosphate dehydrogenase [NAD(+)], cytoplasmic (Gpd1, P13707); Glycerol-3-phosphate dehydrogenase [NAD(+)], cytoplasmic (Gpd1, Q5DTS5); 1-Acyl-sn-glycerol-3-phosphate acyltransferase epsilon (Agpat5, Q9D1E8); 1-acyl-sn-glycerol-3-phosphate acyltransferase epsilon (Agpat5, Q8CGN6); Phosphatidate cytidylyltransferase 2 (Cds2, Q99L43); Phosphatidate cytidylyltransferase 2 (Cds2, Q6NSU1); CDP-diacylglycerol--glycerol-3-phosphate 3-phosphatidyltransferase, mitochondrial (Pgs1, Q8BHF7); CDP-diacylglycerol--glycerol-3-phosphate 3-phosphatidyltransferase, mitochondrial (Pgs1, Q8R4R7); Phosphatidylglycerophosphatase and protein-tyrosine phosphatase 1 (Ptpmt1, Q66GT5); Phosphatidylglycerophosphatase and protein-tyrosine phosphatase 1 (Ptpmt1, Q9D622); Glycerol-3-phosphate acyltransferase; Cardiolipin synthase

Genes in the diagram:
Gpam, Crls1

Metabolites:
Coenzyme A; Cytidine monophosphate; Cytidine triphosphate; Dihydroxyacetone phosphate; Glycerol 3-phosphate; Hydrogen Ion; Isopentadecanoyl-CoA; LysoPA(8:0/0:0); NAD; NADH; Octanoyl-CoA; PA(8:0/i-15:0); PG(16:0/16:0); Phosphate; Pyrophosphate; Water

Reactions among these elements:
1. Dihydroxyacetone phosphate + NADH => Glycerol 3-phosphate + NAD; catalysed by Glycerol-3-phosphate dehydrogenase [NAD(+)], cytoplasmic (Gpd1)
2. Octanoyl-CoA + Glycerol 3-phosphate => Coenzyme A + LysoPA(8:0/0:0); catalysed by Glycerol-3-phosphate acyltransferase (Gpam)
3. LysoPA(8:0/0:0) + Isopentadecanoyl-CoA => Coenzyme A + PA(8:0/i-15:0); catalysed by 1-Acyl-sn-glycerol-3-phosphate acyltransferase epsilon

References:
PMID 3027100, PMID 3755721, PMID 3015943, PMID 1721057, PMID 16682971, PMID 16141072